Sphingolipid metabolism in Acinetobacter beijerinckii CIP 110307
Subsystem of 1217648.3 (emmamglass/ProbioticsAndWomensHealth), a genome-scale metabolic model of Acinetobacter beijerinckii CIP 110307. It holds 3 reactions and 4 genes.
The model file names no subsystems; reactions are grouped by the subsystem or pathway that their identifiers have in BiGG, VMH, KEGG or MetaCyc, so a group may be only a fragment of its pathway.
The model names genes by KEGG entries, such as plw:D5F53_27840. These are probably homologs, not this organism's own genes.

1. Sulfatide sulfohydrolase (rxn06798_c), EC 3.1.6.1, 3.1.6.8
   Sulfatide + H2O ⇌ Cerebroside + Sulfate + H+  (cytosol)
   Genes: plw:D5F53_27840 or pcay:FRD00_07775

2. Sphingomyelin cholinephosphohydrolase (rxn01844_c), EC 3.1.4.12
   Sphingomyelin + H2O ⇌ Phosphocholine + H+ + Ceramide  (cytosol)
   Genes: bwd:CT694_35750

3. N-Acylsphingosine amidohydrolase (rxn15216_c), EC 3.5.1.23
   Ceramide + H2O ⇌ Sphingoid + Fatty acid  (cytosol)
   Genes: ads:FPL17_08635